Glycolysis / Gluconeogenesis in Shewanella oneidensis MR-1
Subsystem of Pinchuck2010 - Genome-scale metabolic network of Shewanella oneidensis (iSO783) (Unsaif/metabolic_modelling_advancements), a genome-scale metabolic model of Shewanella oneidensis MR-1. It holds 14 reactions and 19 genes.
The model file names no subsystems; reactions are grouped by the subsystem or pathway that their identifiers have in BiGG, VMH, KEGG or MetaCyc, so a group may be only a fragment of its pathway.

reaction | equation | compartment | EC | gene rule | PMID
FBA: Fructose-bisphosphate aldolase | fdp <=> dhap + g3p | cytosol | 4.1.2.13 | SO0933 | -
TPI: Triose-phosphate isomerase | dhap <=> g3p | cytosol | 5.3.1.1 | SO1200 | -
GAPD: Glyceraldehyde-3-phosphate dehydrogenase | g3p + nad + pi <=> 13dpg + h + nadh | cytosol | 1.2.1.12, 1.2.1.59 | SO0538 or SO2345 or SO2347 | -
PGK: Phosphoglycerate kinase | 13dpg + adp <=> 3pg + atp | cytosol | 2.7.2.3 | SO0932 | -
PGM: Phosphoglycerate mutase | 3pg <=> 2pg | cytosol | 5.4.2.1, 5.4.2.11, 5.4.2.12 | SO0049 | -
ENO: Enolase | 2pg <=> h2o + pep | cytosol | 4.2.1.11 | SO3440 | -
PYK: Pyruvate kinase | adp + h + pep => atp + pyr | cytosol | 2.7.1.40 | SO2491 | -
PDH: Pyruvate dehydrogenase | coa + nad + pyr => accoa + co2 + nadh | cytosol | 1.2.1, 1.2.1.51, 1.2.4.1 | SO0424 and SO0425 and SO0426 | -
PPS: Phosphoenolpyruvate synthase | atp + h2o + pyr => amp + 2 h + pep + pi | cytosol | 2.7.9.2 | SO2644 | -
FBP: Fructose-bisphosphatase | fdp + h2o => f6p + pi | cytosol | 3.1.3.11 | SO3991 | -
PGI: Glucose-6-phosphate isomerase | g6p <=> f6p | cytosol | 5.3.1.9 | SO3547 | -
GLCP: Glycogen phosphorylase | glycogen + pi => g1p | cytosol | - | SO1496 and SO1495 | -
GLGC: Glucose-1-phosphate adenylyltransferase | atp + g1p + h => adpglc + ppi | cytosol | 2.7.7.27 | SO1498 | -
GLCS1: Glycogen synthase (ADPGlc) | adpglc => adp + glycogen + h | cytosol | 2.4.1.21 | SO1499 | -

Genes: SO3440, SO0933, SO3991, SO0538, SO2345, SO2347, SO1496, SO1495, SO1499, SO1498, SO0424, SO0425, SO0426, SO3547, SO0932, SO0049, SO2644, SO2491, SO1200